Model Exported from COBRA Toolbox (emilpaulitz/PCM): MetaCyc:methylerythritol phosphate pathway I
Organism: an organism or community that the file does not name
6 reactions and 12 genes.

1. isopentenyl-diphosphate Delta3-Delta2-isomerase (R01123), EC 5.3.3.2
   [PR0101] Isopentenyl_diphosphate <-> Dimethylallyl_diphosphate  (chloroplast)
   Genes: LOC11415814 or lcl_NC_053048.1_prot_XP_003624178.1_2698

2. 1-deoxy-D-xylulose-5-phosphate_isomeroreductase (DXPRI_h), EC 1.1.1.267
   NADP+ + 2-C-Methyl-D-erythritol_4-phosphate <-> NADPH + H+, proton + 1-Deoxy-D-xylulose_5-phosphate  (chloroplast)
   Genes: LOC11438073 or LOC25500270
   KEGG R05688

3. 1-deoxy-D-xylulose-5-phosphate_synthase (DXS_h), EC 2.2.1.7
   Pyruvate + H+, proton + Glyceraldehyde 3-phosphate -> CO2, carbon dioxide + 1-Deoxy-D-xylulose_5-phosphate  (chloroplast)
   Genes: LOC11405342 or LOC11441515 or LOC25501402 or lcl_NC_053043.1_prot_XP_003594033.1_898 or lcl_NC_053045.1_prot_XP_003609567.1_5823
   KEGG R05636

4. 2-C-methyl-D-erythritol 4-phosphate cytidylyltransferase (MEPCT_h), EC 2.7.7.60
   Cytidine triphosphate + H+, proton + 2-C-Methyl-D-erythritol_4-phosphate <-> Diphosphate, Pyrophosphate + 4-Cytidine_5-diphospho-2-C-methyl-D-erythritol  (chloroplast)
   Genes: LOC25494363
   KEGG R05633

5. CDP-ME_kinase (CDPMEK_h), EC 2.7.1.148
   Adenosine 5-triphosphate + 4-Cytidine_5-diphospho-2-C-methyl-D-erythritol -> Adenosine 5-diphosphate + H+, proton + 2-Phospho-4-cytidine_5-diphospho-2-C-methyl-D-erythritol  (chloroplast)
   Genes: LOC25490472
   KEGG R05634

6. 2-Phospho-4-(cytidine 5'-diphospho)-2-C-methyl-D-erythritol CMP-lyase (cyclizing) (R05637), EC 4.6.1.12
   2-Phospho-4-cytidine_5-diphospho-2-C-methyl-D-erythritol -> Cytidine 5-monophosphate + 2-C-Methyl-D-erythritol 2 4-cyclodiphosphate  (chloroplast)
   Genes: LOC11443066